One subsystem of Path2Models BMID000000141442, a genome-scale metabolic model of Mycobacterium vanbaalenii (strain DSM 7251 / PYR-1): 6 reactions and 34 genes.
The model assigns no subsystems; reactions are grouped by the KEGG pathway of their KEGG reaction, so a group may be only a fragment of its pathway. Arrows are two-way because the pipeline did not curate directions.

reaction | equation | compartment | EC | gene rule | PMID
acetaldehyde:NAD+ oxidoreductase (CoA-acetylating) | H(+) + NADH(2-) + acetyl-CoA(4-) ⇌ CoA + acetaldehyde + NAD(+) | intracellular | 1.2.1.10 | Mvan_0443 or Mvan_0596 or Mvan_5235 or MetaCyc_GIWR_108_MONOMER or MetaCyc_GIWR_355_MONOMER or MetaCyc_GIWR_526_MONOMER or MetaCyc_GIWR_776_MONOMER or MetaCyc_GIWR_909_MONOMER or MetaCyc_GIWR_1037_MONOMER or MetaCyc_GIWR_1652_MONOMER or MetaCyc_GIWR_1854_MONOMER or MetaCyc_GIWR_1866_MONOMER or MetaCyc_GIWR_2017_MONOMER or MetaCyc_GIWR_2021_MONOMER or MetaCyc_GIWR_2240_MONOMER or MetaCyc_GIWR_3164_MONOMER or MetaCyc_GIWR_4191_MONOMER or MetaCyc_GIWR_4997_MONOMER or MetaCyc_GIWR_5205_MONOMER or MetaCyc_GIWR_5619_MONOMER or MetaCyc_GIWR_601_MONOMER or MetaCyc_GIWR_4432_MONOMER or MetaCyc_GIWR_5284_MONOMER | -
4-hydroxy-2-oxopentanoate pyruvate-lyase (acetaldehyde-forming) | pyruvate + acetaldehyde ⇌ 4-hydroxy-2-oxopentanoate | intracellular | 4.1.3.39 | Mvan_0597 or Mvan_4391 or Mvan_5234 or MetaCyc_GIWR_602_MONOMER or MetaCyc_GIWR_4431_MONOMER or MetaCyc_GIWR_5283_MONOMER | -
R05247 | H(+) + NADH(2-) + dioxygen + p-cumate ⇌ cis-5,6-dihydroxy-4-isopropylcyclohexa-1,3-dienecarboxylate + NAD(+) | intracellular | 1.13.11.-, 1.14.12.- | Mvan_0400 or Mvan_1327 | -
R05298 | pyruvate + propanal ⇌ 4-hydroxy-2-oxohexanoate | intracellular | 4.1.3.-, 4.1.3.39 | Mvan_0597 or Mvan_4391 or Mvan_5234 | -
R05297 | 2-Hydroxy-cis-hex-2,4-dienoate + H2O ⇌ 4-hydroxy-2-oxohexanoate | intracellular | 4.2.1.132, 4.2.1.80 | MetaCyc_GIWR_5285_MONOMER | -
2-Oxo-5-methyl-cis-muconate carboxy-lyase | H(+) + 5-methyl-2-oxo-3-hexene-1,6-dioate ⇌ CO(2) + 2-Hydroxy-cis-hex-2,4-dienoate | intracellular | 4.1.1.77 | Mvan_0595 or Mvan_5236 | -

Genes: Mvan_0597, Mvan_4391, Mvan_5234, MetaCyc_GIWR_602_MONOMER, MetaCyc_GIWR_4431_MONOMER, MetaCyc_GIWR_5283_MONOMER, Mvan_0443, Mvan_0596, Mvan_5235, MetaCyc_GIWR_108_MONOMER, MetaCyc_GIWR_355_MONOMER, MetaCyc_GIWR_526_MONOMER, MetaCyc_GIWR_776_MONOMER, MetaCyc_GIWR_909_MONOMER, MetaCyc_GIWR_1037_MONOMER, MetaCyc_GIWR_1652_MONOMER, MetaCyc_GIWR_1854_MONOMER, MetaCyc_GIWR_1866_MONOMER, MetaCyc_GIWR_2017_MONOMER, MetaCyc_GIWR_2021_MONOMER, MetaCyc_GIWR_2240_MONOMER, MetaCyc_GIWR_3164_MONOMER, MetaCyc_GIWR_4191_MONOMER, MetaCyc_GIWR_4997_MONOMER, MetaCyc_GIWR_5205_MONOMER, MetaCyc_GIWR_5619_MONOMER, MetaCyc_GIWR_601_MONOMER, MetaCyc_GIWR_4432_MONOMER, MetaCyc_GIWR_5284_MONOMER, Mvan_0400, Mvan_1327, Mvan_0595, Mvan_5236, MetaCyc_GIWR_5285_MONOMER

Subsystem: Xylene degradation